One subsystem of Lactobacillus agilis strain UMNLA1 (Tjmoutinho/Lactobacillus), a genome-scale metabolic model of Ligilactobacillus agilis: 22 reactions and 30 genes.
The model file names no subsystems; reactions are grouped by the subsystem or pathway that their identifiers have in BiGG, VMH, KEGG or MetaCyc, so a group may be only a fragment of its pathway.

1. ATP:oxaloacetate carboxy-lyase (transphosphorylating;phosphoenolpyruvate-forming), EC 4.1.1.49
   ATP + Oxaloacetate -> ADP + CO2 + Phosphoenolpyruvate  (cytosol)
   Genes: 1601_._19_._peg_._1996

2. ITP:oxaloacetate carboxy-lyase (adding ITP; phosphoenolpyruvate-forming), EC 4.1.1.32
   Oxaloacetate + ITP <-> CO2 + Phosphoenolpyruvate + IDP  (cytosol)
   Genes: 1601_._19_._peg_._1033

3. ATP:pyruvate 2-O-phosphotransferase, EC 2.7.1.40
   ATP + Pyruvate <-> ADP + Phosphoenolpyruvate + H+  (cytosol)
   Genes: 1601_._19_._peg_._1127

4. 2-phospho-D-glycerate hydro-lyase (phosphoenolpyruvate-forming), EC 4.2.1.11
   2-Phospho-D-glycerate <-> H2O + Phosphoenolpyruvate  (cytosol)
   Genes: 1601_._19_._peg_._1229

5. Salicin 6-phosphate glucohydrolase, EC 3.2.1.86
   H2O + Salicin-6P -> beta-D-Glucose 6-phosphate + Saligenin  (cytosol)
   Genes: (1601_._19_._peg_._1767 or 1601_._19_._peg_._1768 or 1601_._19_._peg_._1776 or 1601_._19_._peg_._936) or (1601_._19_._peg_._1767 or 1601_._19_._peg_._1768 or 1601_._19_._peg_._1776 or 1601_._19_._peg_._936)

6. beta-D-Glucose 6-phosphate ketol-isomerase, EC 5.3.1.9
   beta-D-Glucose 6-phosphate <-> D-fructose-6-phosphate  (cytosol)
   Genes: 1601_._19_._peg_._1208

7. ATP:beta-D-glucose 6-phosphotransferase, EC 2.7.1.1, 2.7.1.2
   ATP + beta-D-Glucose <-> ADP + H+ + beta-D-Glucose 6-phosphate  (cytosol)
   Genes: 1601_._19_._peg_._1021

8. alpha-D-Glucose 6-phosphate ketol-isomerase, EC 5.1.3.15, 5.3.1.9
   D-glucose-6-phosphate <-> beta-D-Glucose 6-phosphate  (cytosol)
   Genes: 1601_._19_._peg_._1208

9. D-Glyceraldehyde-3-phosphate:NAD+ oxidoreductase(phosphorylating), EC 1.2.1.12, 1.2.1.59
   NAD + Phosphate + Glyceraldehyde3-phosphate <-> NADH + H+ + 1,3-Bisphospho-D-glycerate  (cytosol)
   Genes: 1601_._19_._peg_._1232

10. ATP:3-phospho-D-glycerate 1-phosphotransferase, EC 2.7.2.3
   ATP + 3-Phosphoglycerate <-> ADP + 1,3-Bisphospho-D-glycerate  (cytosol)
   Genes: 1601_._19_._peg_._1231

11. 3-phospho-D-glycerate 1,2-phosphomutase, EC 5.4.2.1, 5.4.2.4
   H+ + 1,3-Bisphospho-D-glycerate <-> DPG  (cytosol)
   Genes: 1601_._19_._peg_._1246

12. GTP:oxaloacetate carboxy-lyase (adding GTP;phosphoenolpyruvate-forming), EC 4.1.1.32
   Oxaloacetate + GTP -> CO2 + GDP + Phosphoenolpyruvate  (cytosol)
   Genes: 1601_._19_._peg_._1033

13. (S)-Lactate:NAD+ oxidoreductase, EC 1.1.1.27
   NAD + L-Lactate <-> NADH + Pyruvate + H+  (cytosol)
   Genes: (1601_._19_._peg_._1480 or 1601_._19_._peg_._1894) or (1601_._19_._peg_._1480 or 1601_._19_._peg_._1894)

14. pyruvate:thiamin diphosphate acetaldehydetransferase (decarboxylating), EC 1.2.4.1, 2.2.1.6, 4.1.1.1
   Pyruvate + TPP + H+ -> CO2 + 2-Hydroxyethyl-ThPP  (cytosol)
   Genes: 1601_._19_._peg_._1493 or (1601_._19_._peg_._1581 and 1601_._19_._peg_._1582)

15. 2-(alpha-Hydroxyethyl)thiamine diphosphate:lipoamide, EC 1.2.4.1
   Lipoamide + 2-Hydroxyethyl-ThPP <-> TPP + S-Acetyldihydrolipoamide  (cytosol)
   Genes: 1601_._19_._peg_._1581 and 1601_._19_._peg_._1582

16. acetyl-CoA:enzyme N6-(dihydrolipoyl)lysine S-acetyltransferase, EC 2.3.1.12
   Acetyl-CoA + Dihydrolipoamide <-> CoA + S-Acetyldihydrolipoamide  (cytosol)
   Genes: 1601_._19_._peg_._1580

17. D-glyceraldehyde-3-phosphate aldose-ketose-isomerase, EC 5.3.1.1
   Glyceraldehyde3-phosphate <-> Glycerone-phosphate  (cytosol)
   Genes: 1601_._19_._peg_._1230

18. Arbutin 6-phosphate glucohydrolase, EC 3.2.1.86
   H2O + Arbutin-6P -> Quinol + beta-D-Glucose 6-phosphate  (cytosol)
   Genes: (1601_._19_._peg_._1767 or 1601_._19_._peg_._1768 or 1601_._19_._peg_._1776 or 1601_._19_._peg_._936) or (1601_._19_._peg_._1767 or 1601_._19_._peg_._1768 or 1601_._19_._peg_._1776 or 1601_._19_._peg_._936)

19. 2-Phospho-D-glycerate 2,3-phosphomutase, EC 5.4.2.1, 5.4.2.11, 5.4.2.12
   2-Phospho-D-glycerate <-> 3-Phosphoglycerate  (cytosol)
   Genes: 1601_._19_._peg_._1344 or 1601_._19_._peg_._2144 or 1601_._19_._peg_._401 or 1601_._19_._peg_._412 or 1601_._19_._peg_._498

20. Ethanol:NAD+ oxidoreductase, EC 1.1.1.1, 1.1.1.71
   NAD + Ethanol <-> NADH + H+ + Acetaldehyde  (cytosol)
   Genes: (1601_._19_._peg_._1689 or 1601_._19_._peg_._1756 or 1601_._19_._peg_._931) or (1601_._19_._peg_._1689 or 1601_._19_._peg_._1756 or 1601_._19_._peg_._931)

21. alpha-D-Glucose 1-phosphate 1,6-phosphomutase, EC 5.4.2.2, 5.4.2.5
   Glucose-1-phosphate <-> D-glucose-6-phosphate  (cytosol)
   Genes: 1601_._19_._peg_._1728

22. D-glucose 1-epimerase, EC 5.1.3.3
   D-Glucose <-> beta-D-Glucose  (cytosol)
   Genes: 1601_._19_._peg_._407

Genes: 1601_._19_._peg_._1996, 1601_._19_._peg_._1581, 1601_._19_._peg_._1582, 1601_._19_._peg_._1033, 1601_._19_._peg_._1127, 1601_._19_._peg_._1767, 1601_._19_._peg_._1768, 1601_._19_._peg_._1776, 1601_._19_._peg_._936, 1601_._19_._peg_._1232, 1601_._19_._peg_._1208, 1601_._19_._peg_._1480, 1601_._19_._peg_._1894, 1601_._19_._peg_._1230, 1601_._19_._peg_._1580, 1601_._19_._peg_._1021, 1601_._19_._peg_._1231, 1601_._19_._peg_._1344, 1601_._19_._peg_._2144, 1601_._19_._peg_._401, 1601_._19_._peg_._412, 1601_._19_._peg_._498, 1601_._19_._peg_._1689, 1601_._19_._peg_._1756, 1601_._19_._peg_._931, 1601_._19_._peg_._1493, 1601_._19_._peg_._1229, 1601_._19_._peg_._1246, 1601_._19_._peg_._1728, 1601_._19_._peg_._407

Subsystem: Glycolysis / Gluconeogenesis